One subsystem of AGORA2 Comamonas terrigena NBRC 13299, a genome-scale metabolic model of Comamonas terrigena NBRC 13299, version 2.01: 17 reactions and 21 genes.

1. Adenosylhomocysteinase, EC 3.3.1.1
   S-Adenosyl-L-homocysteine + H2O <=> Adenosine + L-homocysteine  (cytosol)
   Genes: CT3_RS15665

2. O-Acetyl-L-homoserine acetate-lyase, EC 2.5.1.49
   O-Acetyl-L-homoserine + Reduced thioredoxin + thiosulfate(2-) <=> Acetate + H+ + L-homocysteine + Sulfite + Oxidized thioredoxin  (cytosol)
   Genes: CT3_RS06255 or brnQ or CT3_RS02950 or lpxA

3. cysteine synthase (Thiosulfate), EC 2.5.1.47
   O-Acetyl-L-serine + Reduced thioredoxin + thiosulfate(2-) <=> Acetate + L-cysteine + H+ + Sulfite + Oxidized thioredoxin  (cytosol)
   Genes: CT3_RS20335

4. Cysteine Desulfhydrase, EC 4.4.1.1
   L-cysteine + H2O => Hydrogen sulfide + Ammonium + Pyruvate  (cytosol)
   Genes: CT3_RS05775

5. O-acetylhomoserine (thiol)-lyase, EC 2.5.1.49
   O-Acetyl-L-homoserine + Hydrogen sulfide => Acetate + H+ + L-homocysteine  (cytosol)
   Genes: lpxA or CT3_RS06255 or brnQ or CT3_RS02950

6. 5-MethyltetrahydrofolateL-homocysteine S-methyltransferase, EC 2.1.1.13
   5-Methyltetrahydrofolate + L-homocysteine <=> H+ + L-methionine + 5,6,7,8-Tetrahydrofolate  (cytosol)
   Genes: CT3_RS12350 or CT3_RS12445

7. Methionine Adenosyltransferase, EC 2.5.1.6
   ATP + H2O + L-methionine => S-Adenosyl-L-methionine + phosphate + Diphosphate  (cytosol)
   Genes: CT3_RS10750

8. L-methionine-S-oxide reductase, reversible, EC 1.8.4.13, 1.8.4.14
   L-Methionine Sulfoxide + Reduced thioredoxin <=> H2O + L-methionine + Oxidized thioredoxin  (cytosol)
   Genes: CT3_RS03405 or CT3_RS00295

9. cysteine synthase, EC 2.5.1.47
   O-Acetyl-L-serine + Hydrogen sulfide => Acetate + L-cysteine + H+  (cytosol)
   Genes: CT3_RS20335 or (leuD or rimO)

10. O-succinylhomoserine lyase (H2S), irreversible, EC 4.2.99.9
   Hydrogen sulfide + O-Succinyl-L-homoserine => H+ + L-homocysteine + Succinate  (cytosol)
   Genes: lpxA or CT3_RS06255 or brnQ or CT3_RS02950

11. S-adenosylhomocysteine nucleosidase reversible, EC 3.2.2.9
   S-Adenosyl-L-homocysteine + H2O <=> Adenine + S-Ribosyl-L-homocysteine  (cytosol)
   Genes: rlmB and rlmB

12. cystathionine b-lyase, EC 4.4.1.8
   L-cystathionine + H2O => L-homocysteine + Ammonium + Pyruvate  (cytosol)
   Genes: CT3_RS05775

13. Acireductone Dixoygenase 1 (Homo Sapiens)
   1,2-Dihydroxy-5-(Methylthio)Pent-1-En-3-One + O2 => 2-keto-4-methylthiobutyrate + Formate + H+  (cytosol)
   Genes: CT3_RS01120

14. homoserine O-trans-acetylase, EC 2.3.1.31
   Acetyl-CoA + L-homoserine <=> O-Acetyl-L-homoserine + CoA  (cytosol)
   Genes: CT3_RS11880

15. RE3009C
   Phosphoadenosine phosphosulfate + Reduced thioredoxin => 2 H+ + adenosine 3,5-bismonophosphate(4-) + Sulfite + Oxidized thioredoxin  (cytosol)
   Genes: CT3_RS07655 and unknown gene

16. Serine acetyltransferase (EC 2.3.1.30)
   Acetyl-CoA + L-serine => O-Acetyl-L-serine + CoA  (cytosol)
   Genes: CT3_RS13955 or CT3_RS10115

17. L-Serine Ammonia-Lyase Ec:4.3.1.17
   L-serine => Ammonium + Pyruvate  (cytosol)
   Genes: CT3_RS04310 and CT3_RS04310

Genes: CT3_RS15665, rlmB, lpxA, CT3_RS06255, brnQ, CT3_RS02950, CT3_RS05775, CT3_RS20335, leuD, rimO, CT3_RS01120, CT3_RS11880, CT3_RS10750, CT3_RS03405, CT3_RS00295, CT3_RS12350, CT3_RS12445, CT3_RS07655, CT3_RS13955, CT3_RS10115, CT3_RS04310

Subsystem: Methionine and cysteine metabolism